Metabolic pathways - Theropithecus gelada (gelada) (part 4 of 14)
KEGG pathway tge01100
Organism: Theropithecus gelada (gelada) (Eukaryotes > Animals > Mammals > Primates)
Genes are placed on KEGG's reference pathway by orthology. The organism may not use every step.

C5 isoprenoid biosynthesis, mevalonate pathway (module M00095, complete in this genome)
Step 3: (S)-3-Hydroxy-3-methylglutaryl-CoA <=> (R)-Mevalonate. (R)-Mevalonate + CoA + 2 NADP+ <=> (S)-3-Hydroxy-3-methylglutaryl-CoA + 2 NADPH + 2 H+ (R02082, EC 1.1.1.34). Catalysed by hydroxymethylglutaryl-CoA reductase (NADPH): HMGCR (112625905).
Step 4: (R)-Mevalonate <=> (R)-5-Phosphomevalonate. ATP + (R)-Mevalonate <=> ADP + (R)-5-Phosphomevalonate (R02245, EC 2.7.1.36). Catalysed by mevalonate kinase: MVK (112634715).
Step 5: (R)-5-Phosphomevalonate <=> (R)-5-Diphosphomevalonate. ATP + (R)-5-Phosphomevalonate <=> ADP + (R)-5-Diphosphomevalonate (R03245, EC 2.7.4.2). Catalysed by phosphomevalonate kinase: PMVK (112607334).
Step 6: (R)-5-Diphosphomevalonate <=> Isopentenyl diphosphate. ATP + (R)-5-Diphosphomevalonate <=> ADP + Orthophosphate + Isopentenyl diphosphate + CO2 (R01121, EC 4.1.1.33). Catalysed by diphosphomevalonate decarboxylase: MVD (112614485).
Step 7: Isopentenyl diphosphate <=> Dimethylallyl diphosphate (R01123, EC 5.3.3.2). Catalysed by isopentenyl-diphosphate Delta-isomerase: IDI1 (112631129), 112631727.

Steroid hormone biosynthesis, cholesterol => pregnenolone => progesterone (module M00107, complete in this genome)
Step 1: Cholesterol <=> 20alpha-Hydroxycholesterol. Cholesterol + Oxygen + 2 H+ + 2 Reduced adrenal ferredoxin <=> 20alpha-Hydroxycholesterol + H2O + 2 Oxidized adrenal ferredoxin (R01454, EC 1.14.15.6). Catalysed by cholesterol monooxygenase (side-chain-cleaving): CYP11A1 (112627656).
Step 2: 20alpha-Hydroxycholesterol <=> 20alpha,22beta-Dihydroxycholesterol. 20alpha-Hydroxycholesterol + Oxygen + 2 Reduced adrenal ferredoxin + 2 H+ <=> 20alpha,22beta-Dihydroxycholesterol + H2O + 2 Oxidized adrenal ferredoxin (R04854, EC 1.14.15.6). Catalysed by cholesterol monooxygenase (side-chain-cleaving): CYP11A1.
Step 3: From the substrate of step 1: Cholesterol <=> 22(R)-Hydroxycholesterol. Cholesterol + Oxygen + 2 Reduced adrenal ferredoxin + 2 H+ <=> 22(R)-Hydroxycholesterol + H2O + 2 Oxidized adrenal ferredoxin (R02723, EC 1.14.15.6). Catalysed by cholesterol monooxygenase (side-chain-cleaving): CYP11A1.
Step 4: 22(R)-Hydroxycholesterol <=> 20alpha,22beta-Dihydroxycholesterol. 22(R)-Hydroxycholesterol + Oxygen + 2 Reduced adrenal ferredoxin + 2 H+ <=> 20alpha,22beta-Dihydroxycholesterol + H2O + 2 Oxidized adrenal ferredoxin (R04855, EC 1.14.15.6). Catalysed by cholesterol monooxygenase (side-chain-cleaving): CYP11A1.
Step 5: 20alpha,22beta-Dihydroxycholesterol <=> Pregnenolone. 20alpha,22beta-Dihydroxycholesterol + Oxygen + 2 Reduced adrenal ferredoxin + 2 H+ <=> 4-Methylpentanal + Pregnenolone + 2 H2O + 2 Oxidized adrenal ferredoxin (R03933, EC 1.14.15.6). Catalysed by cholesterol monooxygenase (side-chain-cleaving): CYP11A1.
Step 6: Pregnenolone <=> Progesterone. Pregnenolone + NAD+ <=> Progesterone + NADH + H+ (R02216, EC 1.1.1.145, 5.3.3.1). Catalysed by 3beta-hydroxy-Delta5-steroid dehydrogenase / steroid Delta-isomerase: 112624233, HSD3B2.

C19/C18-Steroid hormone biosynthesis, pregnenolone => androstenedione => estrone (module M00110, complete in this genome)
Step 1: Pregnenolone <=> 17alpha-Hydroxypregnenolone. Reaction R03783 (CYP17A1), as in step 1 of module M00977.
Step 2: 17alpha-Hydroxypregnenolone <=> Dehydroepiandrosterone. 17alpha-Hydroxypregnenolone + [Reduced NADPH---hemoprotein reductase] + Oxygen <=> Dehydroepiandrosterone + Acetate + [Oxidized NADPH---hemoprotein reductase] + H2O (R08517, EC 1.14.14.32). Catalysed by steroid 17alpha-monooxygenase / 17alpha-hydroxyprogesterone deacetylase: CYP17A1.
Step 3: Dehydroepiandrosterone <=> Androstenedione. Dehydroepiandrosterone + NAD+ <=> Androstenedione + NADH + H+ (R01837, EC 1.1.1.145, 5.3.3.1). Catalysed by 3beta-hydroxy-Delta5-steroid dehydrogenase / steroid Delta-isomerase: 112624233, HSD3B2.
Step 4: Androstenedione <=> 19-Hydroxyandrost-4-ene-3,17-dione. Androstenedione + [Reduced NADPH---hemoprotein reductase] + Oxygen <=> 19-Hydroxyandrost-4-ene-3,17-dione + [Oxidized NADPH---hemoprotein reductase] + H2O (R01840, EC 1.14.14.14). Catalysed by aromatase: CYP19A1 (112627390).
Step 5: 19-Hydroxyandrost-4-ene-3,17-dione <=> 19-Oxoandrost-4-ene-3,17-dione. 19-Hydroxyandrost-4-ene-3,17-dione + [Reduced NADPH---hemoprotein reductase] + Oxygen <=> 19-Oxoandrost-4-ene-3,17-dione + [Oxidized NADPH---hemoprotein reductase] + 2 H2O (R04759, EC 1.14.14.14). Catalysed by aromatase: CYP19A1.
Step 6: 19-Oxoandrost-4-ene-3,17-dione <=> Estrone. 19-Oxoandrost-4-ene-3,17-dione + Oxygen + [Reduced NADPH---hemoprotein reductase] <=> Estrone + Formate + [Oxidized NADPH---hemoprotein reductase] + H2O (R02351, EC 1.14.14.14). Catalysed by aromatase: CYP19A1.

Pyrimidine degradation, uracil => beta-alanine, thymine => 3-aminoisobutanoate (module M00046, complete in this genome)
Step 1: Uracil <=> 5,6-Dihydrouracil. 5,6-Dihydrouracil + NADP+ <=> Uracil + NADPH + H+ (R00978, EC 1.3.1.2). Catalysed by dihydropyrimidine dehydrogenase (NADP+): DPYD (112636894).
Step 2: 5,6-Dihydrouracil <=> 3-Ureidopropionate. 5,6-Dihydrouracil + H2O <=> 3-Ureidopropionate (R02269, EC 3.5.2.2). Catalysed by dihydropyrimidinase: DPYS (112630237).
Step 3: 3-Ureidopropionate <=> beta-Alanine. 3-Ureidopropionate + H2O <=> beta-Alanine + CO2 + Ammonia (R00905, EC 3.5.1.6). Catalysed by beta-ureidopropionase: UPB1 (112633740).
Step 4: New starting compound: Thymine <=> (R)-5,6-Dihydrothymine. (R)-5,6-Dihydrothymine + NADP+ <=> Thymine + NADPH + H+ (R01415, EC 1.3.1.2). Catalysed by dihydropyrimidine dehydrogenase (NADP+): DPYD.
Step 5: (R)-5,6-Dihydrothymine <=> (R)-3-Ureidoisobutyrate. (R)-5,6-Dihydrothymine + H2O <=> (R)-3-Ureidoisobutyrate (R03055, EC 3.5.2.2). Catalysed by dihydropyrimidinase: DPYS.
Step 6: (R)-3-Ureidoisobutyrate <=> (R)-3-Amino-2-methylpropanoate. (R)-3-Ureidoisobutyrate + H2O <=> (R)-3-Amino-2-methylpropanoate + CO2 + Ammonia (R04666, EC 3.5.1.6). Catalysed by beta-ureidopropionase: UPB1.

O-glycan biosynthesis, mucin type core (module M00056, complete in this genome)
Step 1: [Protein]-L-serine + UDP-N-acetyl-D-galactosamine <=> Tn antigen. UDP-N-acetyl-D-galactosamine + [Protein]-L-serine <=> UDP + Tn antigen (R05907, EC 2.4.1.41). Catalysed by polypeptide N-acetylgalactosaminyltransferase: GALNT14 (112605147), GALNT18 (112606878), GALNT12 (112608710), GALNT1 (112611483), 112617068, GALNT5 (112617087), GALNT15 (112619125), GALNT17 (112620454), GALNTL5 (112621027), GALNT11 (112621376), GALNT2 (112621903), GALNT7 (112624486), GALNTL6 (112624627), GALNT10 (112626104), GALNT16 (112629332), GALNT8 (112634247), GALNT6 (112634316), POC1B (112634842), GALNT9 (112635541), GALNT13 (112636115), GALNT3 (112636636).
Step 2: Tn antigen <=> Thomsen-Friedenreich antigen. UDP-D-galactose + Tn antigen <=> UDP + Thomsen-Friedenreich antigen (R05908, EC 2.4.1.122). Catalysed by glycoprotein-N-acetylgalactosamine 3-beta-galactosyltransferase: C1GALT1 (112621428); C1GALT1-specific chaperone 1: C1GALT1C1L (112605070), C1GALT1C1 (112616594).
Step 3: Thomsen-Friedenreich antigen <=> (Gal)1 (GalNAc)1 (GlcNAc)1 (Ser/Thr)1. UDP-N-acetyl-D-glucosamine + Thomsen-Friedenreich antigen <=> UDP + G00025 (R05912, EC 2.4.1.102). Catalysed by beta-1,3-galactosyl-O-glycosyl-glycoprotein beta-1,6-N-acetylglucosaminyltransferase: GCNT1 (112608675); N-acetylglucosaminyltransferase 3, mucin type: GCNT3 (112627781); beta-1,6-N-acetylglucosaminyltransferase 4: GCNT4 (112625695).
Step 4: From the product of step 1: Tn antigen <=> (GalNAc)1 (GlcNAc)1 (Ser/Thr)1. UDP-N-acetyl-D-glucosamine + Tn antigen <=> UDP + G00028 (R05909, EC 2.4.1.147). Catalysed by acetylgalactosaminyl-O-glycosyl-glycoprotein beta-1,3-N-acetylglucosaminyltransferase: B3GNT6 (112606758).
Step 5: (GalNAc)1 (GlcNAc)1 (Ser/Thr)1 <=> (GalNAc)1 (GlcNAc)2 (Ser/Thr)1. UDP-N-acetyl-D-glucosamine + G00028 <=> UDP + G00029 (R05915, EC 2.4.1.148). Catalysed by N-acetylglucosaminyltransferase 3, mucin type: GCNT3.
Step 6: From the product of step 1: Tn antigen <=> (GalNAc)1 (GlcNAc)1 (Ser/Thr)1. UDP-N-acetyl-D-glucosamine + Tn antigen <=> UDP + G00031 (R05910, EC 2.4.1.102). Catalysed by beta-1,3-galactosyl-O-glycosyl-glycoprotein beta-1,6-N-acetylglucosaminyltransferase: GCNT1.

Tyrosine degradation, tyrosine => homogentisate (module M00044, complete in this genome)
Step 1: L-Tyrosine <=> 3-(4-Hydroxyphenyl)pyruvate. L-Tyrosine + 2-Oxoglutarate <=> 3-(4-Hydroxyphenyl)pyruvate + L-Glutamate (R00734, EC 2.6.1.1, 2.6.1.5). Catalysed by tyrosine aminotransferase: TAT; aspartate aminotransferase, cytoplasmic: GOT1L1 (112630527), GOT1 (112631144); aspartate aminotransferase, mitochondrial: GOT2 (112614332). Alternatively: L-Tyrosine + H2O + Oxygen <=> 3-(4-Hydroxyphenyl)pyruvate + Ammonia + Hydrogen peroxide (R00729, EC 1.4.3.2). Catalysed by L-amino-acid oxidase: IL4I1 (112612627).
Step 2: 3-(4-Hydroxyphenyl)pyruvate <=> Homogentisate. 3-(4-Hydroxyphenyl)pyruvate + Oxygen <=> Homogentisate + CO2 (R02521, EC 1.13.11.27). Catalysed by 4-hydroxyphenylpyruvate dioxygenase: HPD (112634669).
Step 3: Homogentisate <=> 4-Maleylacetoacetate. Homogentisate + Oxygen <=> 4-Maleylacetoacetate (R02519, EC 1.13.11.5). Catalysed by homogentisate 1,2-dioxygenase: HGD (112618516).
Step 4: 4-Maleylacetoacetate <=> 4-Fumarylacetoacetate (R03181, EC 5.2.1.2). Catalysed by maleylacetoacetate isomerase: GSTZ1 (112628675).
Step 5: 4-Fumarylacetoacetate <=> Acetoacetate + Fumarate. Acetoacetate + Fumarate <=> 4-Fumarylacetoacetate + H2O (R01364, EC 3.7.1.2). Catalysed by fumarylacetoacetase: FAH (112627412).

Tetrahydrobiopterin biosynthesis, GTP => BH4 (module M00842, complete in this genome)
Step 1: GTP <=> Formamidopyrimidine nucleoside triphosphate. GTP + H2O <=> Formamidopyrimidine nucleoside triphosphate (R00428, EC 3.5.4.16). Catalysed by GTP cyclohydrolase IA: GCH1 (112629399).
Step 2: Formamidopyrimidine nucleoside triphosphate <=> 2,5-Diaminopyrimidine nucleoside triphosphate. Formamidopyrimidine nucleoside triphosphate + H2O <=> 2,5-Diaminopyrimidine nucleoside triphosphate + Formate (R05046, EC 3.5.4.16). Catalysed by GTP cyclohydrolase IA: GCH1.
Step 3: 2,5-Diaminopyrimidine nucleoside triphosphate <=> 2,5-Diamino-6-(5'-triphosphoryl-3',4'-trihydroxy-2'-oxopentyl)-amino-4-oxopyrimidine (R05048, EC 3.5.4.16). Catalysed by GTP cyclohydrolase IA: GCH1.
Step 4: 2,5-Diamino-6-(5'-triphosphoryl-3',4'-trihydroxy-2'-oxopentyl)-amino-4-oxopyrimidine <=> 7,8-Dihydroneopterin 3'-triphosphate. 7,8-Dihydroneopterin 3'-triphosphate + H2O <=> 2,5-Diamino-6-(5'-triphosphoryl-3',4'-trihydroxy-2'-oxopentyl)-amino-4-oxopyrimidine (R04639, EC 3.5.4.16). Catalysed by GTP cyclohydrolase IA: GCH1.
Step 5: 7,8-Dihydroneopterin 3'-triphosphate <=> 6-Pyruvoyltetrahydropterin. 7,8-Dihydroneopterin 3'-triphosphate <=> 6-Pyruvoyltetrahydropterin + Triphosphate (R04286, EC 4.2.3.12). Catalysed by 6-pyruvoyltetrahydropterin/6-carboxytetrahydropterin synthase: PTS (112607009).
Step 6: 6-Pyruvoyltetrahydropterin <=> Tetrahydrobiopterin. Tetrahydrobiopterin + 2 NADP+ <=> 6-Pyruvoyltetrahydropterin + 2 NADPH + 2 H+ (R08208, EC 1.1.1.153). Catalysed by sepiapterin reductase: SPR (112605386).

Pyrimidine deoxyribonucleotide biosynthesis, UDP => dTTP (module M00938, complete in this genome)
Step 1: UDP <=> dUDP. Reaction R02018 (RRM1, RRM2, RRM2B), as in step 7 of module M00053.
Step 2: dUDP <=> dUTP. Reaction R02331 (NME1, NME7, NME4, NME3, NME6, 112622198, 112622199, AK9), as in step 8 of module M00053.
Step 3: dUTP <=> dUMP. dUTP + H2O <=> dUMP + Diphosphate (R02100, EC 3.6.1.23). Catalysed by dUTP diphosphatase: DUT (112627713).
Step 4: dUMP <=> dTMP. dUMP + 5,10-Methylenetetrahydrofolate <=> Dihydrofolate + dTMP (R02101, EC 2.1.1.45). Catalysed by thymidylate synthase: TYMS (112611283).
Step 5: dTMP <=> dTDP. ATP + dTMP <=> ADP + dTDP (R02094, EC 2.7.4.9). Catalysed by dTMP kinase: DTYMK (112616947), 112617188.
Step 6: dTDP <=> dTTP. ATP + dTDP <=> ADP + dTTP (R02093, EC 2.7.4.6). Catalysed by nucleoside-diphosphate kinase: NME1, NME7, NME4, NME3, NME6, 112622198, 112622199; adenylate/nucleoside-diphosphate kinase: AK9.

CMP-Neu5Ac/Neu5Gc biosynthesis, animals, UDP-GlcNAc => CMP-Neu5Ac => CMP-Neu5Gc (module M00955, complete in this genome)
Step 1: UDP-N-acetyl-alpha-D-glucosamine <=> N-Acetyl-D-mannosamine. UDP-N-acetyl-alpha-D-glucosamine + H2O <=> N-Acetyl-D-mannosamine + UDP (R00414, EC 3.2.1.183). Catalysed by bifunctional UDP-N-acetylglucosamine 2-epimerase / N-acetylmannosamine kinase: GNE (112608700).
Step 2: N-Acetyl-D-mannosamine <=> N-Acetyl-D-mannosamine 6-phosphate. ATP + N-Acetyl-D-mannosamine <=> ADP + N-Acetyl-D-mannosamine 6-phosphate (R02705, EC 2.7.1.60). Catalysed by bifunctional UDP-N-acetylglucosamine 2-epimerase / N-acetylmannosamine kinase: GNE.
Step 3: N-Acetyl-D-mannosamine 6-phosphate <=> N-Acetylneuraminate 9-phosphate. N-Acetylneuraminate 9-phosphate + Orthophosphate <=> N-Acetyl-D-mannosamine 6-phosphate + Phosphoenolpyruvate + H2O (R04435, EC 2.5.1.56, 2.5.1.57). Catalysed by sialic acid synthase: NANS (112607835).
Step 4: N-Acetylneuraminate 9-phosphate <=> N-Acetylneuraminate. N-Acetylneuraminate 9-phosphate + H2O <=> N-Acetylneuraminate + Orthophosphate (R01805, EC 3.1.3.29). Catalysed by N-acylneuraminate-9-phosphatase: NANP (112617619).
Step 5: N-Acetylneuraminate <=> CMP-N-acetylneuraminate. CTP + N-Acetylneuraminate <=> Diphosphate + CMP-N-acetylneuraminate (R01117, EC 2.7.7.43). Catalysed by N-acylneuraminate/3-deoxy-D-glycero-D-galacto-nononate cytidylyltransferase: CMAS (112634866).
Step 6: CMP-N-acetylneuraminate <=> CMP-N-glycoloylneuraminate. CMP-N-acetylneuraminate + 2 Ferrocytochrome b5 + Oxygen + 2 H+ <=> CMP-N-glycoloylneuraminate + 2 Ferricytochrome b5 + H2O (R01115, EC 1.14.18.2). Catalysed by CMP-N-acetylneuraminate monooxygenase: 112622349.

C19-Steroid hormone biosynthesis, pregnenolone => testosterone => dihydrotestosterone (module M00976, complete in this genome)
Step 1: Pregnenolone <=> 17alpha-Hydroxypregnenolone. Reaction R03783 (CYP17A1), as in step 1 of module M00977.
Step 2: 17alpha-Hydroxypregnenolone <=> Dehydroepiandrosterone. Reaction R08517 (CYP17A1), as in step 2 of module M00110.
Step 3: Dehydroepiandrosterone <=> Androstenedione. Reaction R01837 (112624233, HSD3B2), as in step 3 of module M00110.
Step 4: Androstenedione <=> Testosterone. Testosterone + NAD+ <=> Androstenedione + NADH + H+ (R01836, EC 1.1.1.239, 1.1.1.51). Catalysed by aldo-keto reductase family 1 member C3: 112631307, AKR1C8; 17beta-estradiol 17-dehydrogenase / 3alpha(17beta)-hydroxysteroid dehydrogenase (NAD+): HSD17B2 (112614126); 17beta-estradiol 17-dehydrogenase / all-trans-retinol dehydrogenase (NAD+) / 3alpha(17beta)-hydroxysteroid dehydrogenase (NAD+): HSD17B6; 17beta-estradiol 17-dehydrogenase / 3alpha(17beta)-hydroxysteroid dehydrogenase (NAD+) / 3-oxoacyl-[acyl-carrier protein] reductase alpha subunit: HSD17B8 (112622112). Alternatively: Testosterone + NADP+ <=> Androstenedione + NADPH + H+ (R01838, EC 1.1.1.51, 1.1.1.64). Catalysed by aldo-keto reductase family 1 member C3: 112631307, AKR1C8; testosterone 17beta-dehydrogenase (NADP+): HSD17B3.
Step 5: Testosterone <=> Dihydrotestosterone. Dihydrotestosterone + NADP+ <=> Testosterone + NADPH + H+ (R02497, EC 1.3.1.22). Catalysed by 3-oxo-5-alpha-steroid 4-dehydrogenase 1: SRD5A1; 3-oxo-5-alpha-steroid 4-dehydrogenase 2: SRD5A2 (112604924); 3-oxo-5-alpha-steroid 4-dehydrogenase 3 / polyprenol reductase: SRD5A3 (112625457).

C21-Steroid hormone biosynthesis, progesterone => cortisol/cortisone (module M00109, complete in this genome)
Step 1: Progesterone <=> 17alpha-Hydroxyprogesterone. Progesterone + [Reduced NADPH---hemoprotein reductase] + Oxygen <=> 17alpha-Hydroxyprogesterone + [Oxidized NADPH---hemoprotein reductase] + H2O (R02211, EC 1.14.14.19). Catalysed by steroid 17alpha-monooxygenase / 17alpha-hydroxyprogesterone deacetylase: CYP17A1.
Step 2: 17alpha-Hydroxyprogesterone <=> 11-Deoxycortisol. 17alpha-Hydroxyprogesterone + [Reduced NADPH---hemoprotein reductase] + Oxygen <=> 11-Deoxycortisol + [Oxidized NADPH---hemoprotein reductase] + H2O (R03326, EC 1.14.14.16). Catalysed by steroid 21-monooxygenase: 112622250.
Step 3: 11-Deoxycortisol <=> Cortisol. 11-Deoxycortisol + 2 Reduced ferredoxin + Oxygen + 2 H+ <=> Cortisol + 2 Oxidized ferredoxin + H2O (R02843, EC 1.14.15.4). Catalysed by steroid 11beta-monooxygenase: 112630213, 112630247.
Step 4: Cortisol <=> Cortisone. Cortisol + NAD+ <=> Cortisone + NADH + H+ (R02834, EC 1.1.1.-). Catalysed by corticosteroid 11-beta-dehydrogenase isozyme 2: HSD11B2 (112613784). Alternatively: Cortisol + NADP+ <=> Cortisone + NADPH + H+ (R02836, EC 1.1.1.146). Catalysed by corticosteroid 11-beta-dehydrogenase isozyme 1: HSD11B1 (112607892), HSD11B1L (112611828).

Urea cycle (module M00029, complete in this genome)
Step 1: Ammonia <=> Carbamoyl phosphate. 2 ATP + Ammonia + CO2 + H2O <=> 2 ADP + Orthophosphate + Carbamoyl phosphate (R00149, EC 6.3.4.16). Catalysed by carbamoyl-phosphate synthase (ammonia): CPS1 (112636758).
Step 2: Carbamoyl phosphate + L-Ornithine <=> L-Citrulline. Carbamoyl phosphate + L-Ornithine <=> Orthophosphate + L-Citrulline (R01398, EC 2.1.3.3). Catalysed by ornithine carbamoyltransferase: OTC (112615365).
Step 3: L-Citrulline + L-Aspartate <=> N-(L-Arginino)succinate. ATP + L-Citrulline + L-Aspartate <=> AMP + Diphosphate + N-(L-Arginino)succinate (R01954, EC 6.3.4.5). Catalysed by argininosuccinate synthase: ASS1 (112607884).
Step 4: N-(L-Arginino)succinate <=> L-Arginine + Fumarate. N-(L-Arginino)succinate <=> Fumarate + L-Arginine (R01086, EC 4.3.2.1). Catalysed by argininosuccinate lyase: ASL (112620248).
Step 5: L-Arginine <=> L-Ornithine + Urea. L-Arginine + H2O <=> L-Ornithine + Urea (R00551, EC 3.5.3.1). Catalysed by arginase: ARG1 (112622749), ARG2 (112629215).

Guanine ribonucleotide biosynthesis, IMP => GDP,GTP (module M00050, complete in this genome)
Step 1: IMP <=> Xanthosine 5'-phosphate. IMP + NAD+ + H2O <=> Xanthosine 5'-phosphate + NADH + H+ (R01130, EC 1.1.1.205). Catalysed by IMP dehydrogenase: 112615846, IMPDH2 (112618848), IMPDH1 (112620784).
Step 2: Xanthosine 5'-phosphate <=> GMP. ATP + Xanthosine 5'-phosphate + Ammonia <=> AMP + Diphosphate + GMP (R01230, EC 6.3.5.2). Catalysed by GMP synthase (glutamine-hydrolysing): GMPS (112618651). Alternatively: ATP + Xanthosine 5'-phosphate + L-Glutamine + H2O <=> AMP + Diphosphate + GMP + L-Glutamate (R01231, EC 6.3.5.2). Catalysed by GMP synthase (glutamine-hydrolysing): GMPS.
Step 3: GMP <=> GDP. ATP + GMP <=> ADP + GDP (R00332, EC 2.7.4.8). Catalysed by guanylate kinase: GUK1 (112619944).
Step 4: GDP <=> GTP. ATP + GDP <=> ADP + GTP (R00330, EC 2.7.4.6). Catalysed by nucleoside-diphosphate kinase: NME1, NME7, NME4, NME3, NME6, 112622198, 112622199; adenylate/nucleoside-diphosphate kinase: AK9.

Pyrimidine ribonucleotide biosynthesis, UMP => UDP/UTP,CDP/CTP (module M00052, complete in this genome)
Step 1: UMP <=> UDP. ATP + UMP <=> ADP + UDP (R00158, EC 2.7.4.14). Catalysed by UMP-CMP kinase: CMPK1 (112626783); UMP-CMP kinase 2, mitochondrial: CMPK2 (112605155).
Step 2: UDP <=> UTP. ATP + UDP <=> ADP + UTP (R00156, EC 2.7.4.6). Catalysed by nucleoside-diphosphate kinase: NME1, NME7, NME4, NME3, NME6, 112622198, 112622199; adenylate/nucleoside-diphosphate kinase: AK9.
Step 3: UTP <=> CTP. ATP + UTP + Ammonia <=> ADP + Orthophosphate + CTP (R00571, EC 6.3.4.2). Catalysed by CTP synthase: CTPS2 (112616270), CTPS1 (112634702). Alternatively: ATP + UTP + L-Glutamine + H2O <=> ADP + Orthophosphate + CTP + L-Glutamate (R00573, EC 6.3.4.2). Catalysed by CTP synthase: CTPS2, CTPS1.
Step 4: CTP <=> CDP. ATP + CDP <=> ADP + CTP (R00570, EC 2.7.4.6). Catalysed by nucleoside-diphosphate kinase: NME1, NME7, NME4, NME3, NME6, 112622198, 112622199; adenylate/nucleoside-diphosphate kinase: AK9.

C1-unit interconversion, eukaryotes (module M00141, complete in this genome)
Step 1: Tetrahydrofolate <=> 5,10-Methylenetetrahydrofolate. 5,10-Methylenetetrahydrofolate + Glycine + H2O <=> Tetrahydrofolate + L-Serine (R00945, EC 2.1.2.1). Catalysed by glycine hydroxymethyltransferase: SHMT1 (112609197), SHMT2 (112634796).
Step 2: 5,10-Methylenetetrahydrofolate <=> 5,10-Methenyltetrahydrofolate. 5,10-Methylenetetrahydrofolate + NADP+ <=> 5,10-Methenyltetrahydrofolate + NADPH (R01220, EC 1.5.1.5). Catalysed by methylenetetrahydrofolate dehydrogenase (NADP+) / methenyltetrahydrofolate cyclohydrolase / formyltetrahydrofolate synthetase: MTHFD1 (112628453). Alternatively: 5,10-Methylenetetrahydrofolate + NAD+ <=> 5,10-Methenyltetrahydrofolate + NADH (R01218, EC 1.5.1.15). Catalysed by methylenetetrahydrofolate dehydrogenase(NAD+) / 5,10-methenyltetrahydrofolate cyclohydrolase: MTHFD2 (112604569), MTHFD2L (112625208).
Step 3: 5,10-Methenyltetrahydrofolate <=> 10-Formyltetrahydrofolate. 5,10-Methenyltetrahydrofolate + H2O <=> 10-Formyltetrahydrofolate + H+ (R01655, EC 3.5.4.9). Catalysed by methylenetetrahydrofolate dehydrogenase (NADP+) / methenyltetrahydrofolate cyclohydrolase / formyltetrahydrofolate synthetase: MTHFD1; methylenetetrahydrofolate dehydrogenase(NAD+) / 5,10-methenyltetrahydrofolate cyclohydrolase: MTHFD2, MTHFD2L.
Step 4: 10-Formyltetrahydrofolate <=> Tetrahydrofolate. Tetrahydrofolate + Formate + ATP <=> ADP + Orthophosphate + 10-Formyltetrahydrofolate (R00943, EC 6.3.4.3). Catalysed by methylenetetrahydrofolate dehydrogenase (NADP+) / methenyltetrahydrofolate cyclohydrolase / formyltetrahydrofolate synthetase: MTHFD1; monofunctional C1-tetrahydrofolate synthase, mitochondrial: MTHFD1L (112622729).

Catecholamine biosynthesis, tyrosine => dopamine => noradrenaline => adrenaline (module M00042, complete in this genome)
Step 1: L-Tyrosine <=> 3,4-Dihydroxy-L-phenylalanine. L-Tyrosine + Oxygen <=> 3,4-Dihydroxy-L-phenylalanine + H2O (R00731, EC 1.14.18.1). Catalysed by tyrosinase: TYR (112606374). Alternatively: Tetrahydrobiopterin + L-Tyrosine + Oxygen <=> 3,4-Dihydroxy-L-phenylalanine + Dihydrobiopterin + H2O (R01815, EC 1.14.16.2). Catalysed by tyrosine 3-monooxygenase: TH (112606566).
Step 2: 3,4-Dihydroxy-L-phenylalanine <=> Dopamine. 3,4-Dihydroxy-L-phenylalanine <=> Dopamine + CO2 (R02080, EC 4.1.1.28). Catalysed by aromatic-L-amino-acid/L-tryptophan decarboxylase: DDC (112620509).
Step 3: Dopamine <=> L-Noradrenaline. Dopamine + 2 Ascorbate + Oxygen <=> L-Noradrenaline + 2 Monodehydroascorbate + H2O (R02535, EC 1.14.17.1). Catalysed by dopamine beta-monooxygenase: DBH (112608503).
Step 4: L-Noradrenaline <=> L-Adrenaline. S-Adenosyl-L-methionine + L-Noradrenaline <=> S-Adenosyl-L-homocysteine + L-Adrenaline (R02533, EC 2.1.1.28). Catalysed by phenylethanolamine N-methyltransferase: PNMT (112609871).

Coenzyme A biosynthesis, pantothenate => CoA (module M00120, complete in this genome)
Step 1: Pantothenate <=> D-4'-Phosphopantothenate. ATP + Pantothenate <=> ADP + D-4'-Phosphopantothenate (R03018, EC 2.7.1.33). Catalysed by type II pantothenate kinase: PANK3 (112626174), PANK1 (112632090), PANK2 (112632764).
Step 2: D-4'-Phosphopantothenate <=> (R)-4'-Phosphopantothenoyl-L-cysteine. ATP + D-4'-Phosphopantothenate + L-Cysteine <=> AMP + Diphosphate + (R)-4'-Phosphopantothenoyl-L-cysteine (R04230, EC 6.3.2.51). Catalysed by phosphopantothenate---cysteine ligase (ATP): PPCS (112622795).
Step 3: (R)-4'-Phosphopantothenoyl-L-cysteine <=> Pantetheine 4'-phosphate. (R)-4'-Phosphopantothenoyl-L-cysteine <=> Pantetheine 4'-phosphate + CO2 (R03269, EC 4.1.1.36). Catalysed by phosphopantothenoylcysteine decarboxylase: PPCDC (112627697).
Step 4: Pantetheine 4'-phosphate <=> Dephospho-CoA. ATP + Pantetheine 4'-phosphate <=> Diphosphate + Dephospho-CoA (R03035, EC 2.7.7.3). Catalysed by phosphopantetheine adenylyltransferase / dephospho-CoA kinase: COASY (112609033).
Step 5: Dephospho-CoA <=> CoA. ATP + Dephospho-CoA <=> ADP + CoA (R00130, EC 2.7.1.24). Catalysed by phosphopantetheine adenylyltransferase / dephospho-CoA kinase: COASY.

Sphingosine biosynthesis (module M00099, complete in this genome)
Step 1: Palmitoyl-CoA <=> 3-Dehydrosphinganine. Palmitoyl-CoA + L-Serine <=> 3-Dehydrosphinganine + CoA + CO2 (R01281, EC 2.3.1.50). Catalysed by serine palmitoyltransferase: SPTLC1 (112607886), SPTLC2 (112629139), SPTLC3 (112633685).
Step 2: 3-Dehydrosphinganine <=> Sphinganine. Sphinganine + NADP+ <=> 3-Dehydrosphinganine + NADPH + H+ (R02978, EC 1.1.1.102). Catalysed by 3-dehydrosphinganine reductase: KDSR (112611363).
Step 3: Sphinganine <=> Dihydroceramide. Acyl-CoA + Sphinganine <=> CoA + Dihydroceramide (R06517, EC 2.3.1.291, 2.3.1.297, 2.3.1.298, 2.3.1.299). Catalysed by sphingoid base N-stearoyltransferase: CERS1 (112613582); sphingoid base N-palmitoyltransferase: CERS5 (112635263), CERS6 (112635963); very-long-chain ceramide synthase: CERS4 (112612466), CERS2 (112620332); very-long-chain ceramide synthase / ultra-long-chain ceramide synthase: CERS3 (112628897).
Step 4: Dihydroceramide <=> N-Acylsphingosine. Dihydroceramide + 2 Ferrocytochrome b5 + Oxygen + 2 H+ <=> N-Acylsphingosine + 2 Ferricytochrome b5 + 2 H2O (R06519, EC 1.14.19.17). Catalysed by sphingolipid 4-desaturase/C4-monooxygenase: DEGS1 (112622488), DEGS2 (112628461).
Step 5: N-Acylsphingosine <=> Sphingosine. N-Acylsphingosine + H2O <=> Fatty acid + Sphingosine (R01494, EC 3.5.1.23). Catalysed by alkaline ceramidase: ACER2 (112608223), ACER1 (112613200); acid ceramidase: ASAH1 (112630412); neutral ceramidase: ASAH2 (112631358).

N-glycan precursor trimming (module M00073, complete in this genome)
Step 1: (Glc)3 (GlcNAc)2 (Man)9 (Asn)1 <=> (Glc)2 (GlcNAc)2 (Man)9 (Asn)1. H2O + G00009 <=> beta-D-Glucose + G00171 (R05979, EC 3.2.1.106). Catalysed by mannosyl-oligosaccharide glucosidase: MOGS (112604892).
Step 2: (Glc)2 (GlcNAc)2 (Man)9 (Asn)1 <=> (Glc)1 (GlcNAc)2 (Man)9 (Asn)1. H2O + G00171 <=> D-Glucose + G00010 (R05980, EC 3.2.1.207). Catalysed by mannosyl-oligosaccharide alpha-1,3-glucosidase: GANAB (112605828).
Step 3: (Glc)1 (GlcNAc)2 (Man)9 (Asn)1 <=> (GlcNAc)2 (Man)9 (Asn)1. H2O + G00010 <=> D-Glucose + G00011 (R05981, EC 3.2.1.207). Catalysed by mannosyl-oligosaccharide alpha-1,3-glucosidase: GANAB.
Step 4: (GlcNAc)2 (Man)9 (Asn)1 <=> (GlcNAc)2 (Man)8 (Asn)1. H2O + G00011 <=> D-Mannose + G10694 (R06722, EC 3.2.1.209). Catalysed by endoplasmic reticulum Man9GlcNAc2 1,2-alpha-mannosidase: MAN1B1 (112607962).
Step 5: (GlcNAc)2 (Man)8 (Asn)1 <=> (GlcNAc)2 (Man)5 (Asn)1. G10694 + 3 H2O <=> G00012 + 3 D-Mannose (R12479, EC 3.2.1.113). Catalysed by mannosyl-oligosaccharide alpha-1,2-mannosidase: MAN1C1 (112608522), MAN1A1 (112623731), MAN1A2 (112631776).

Keratan sulfate degradation (module M00079, complete in this genome)
Step 1: Keratan sulfate <=> (Gal)2 (GlcNAc)2 (S)3. Reaction R07805. No gene is listed for this step.
Step 2: (Gal)2 (GlcNAc)2 (S)3 <=> (Gal)2 (GlcNAc)2 (S)2. G01945 + H2O <=> G01977 + Sulfate (R07806, EC 3.1.6.4). Catalysed by N-acetylgalactosamine-6-sulfatase: GALNS (112613969).
Step 3: (Gal)2 (GlcNAc)2 (S)2 <=> (Gal)1 (GlcNAc)2 (S)2. G01977 + H2O <=> G13073 + D-Galactose (R07807, EC 3.2.1.23). Catalysed by beta-galactosidase: GLB1 (112617567).
Step 4: (Gal)1 (GlcNAc)2 (S)2 <=> (Gal)1 (GlcNAc)2 (S)1. G13073 + H2O <=> G13074 + Sulfate (R07808, EC 3.1.6.14). Catalysed by N-acetylglucosamine-6-sulfatase: GNS.
Step 5: (Gal)1 (GlcNAc)2 (S)1 <=> (Gal)1 (GlcNAc)1 (S)1. G13074 + H2O <=> G01391 + N-Acetyl-D-glucosamine (R07809, EC 3.2.1.52). Catalysed by hexosaminidase: HEXB (112626784), HEXA (112627428).
- Alternative to steps 4-5: (Gal)1 (GlcNAc)2 (S)2 <=> (Gal)1 (GlcNAc)1 (S)1. G13073 + H2O <=> G01391 + N-Acetyl-D-glucosamine 6-sulfate (R07810, EC 3.2.1.52). Catalysed by hexosaminidase: HEXB, HEXA.

Molybdenum cofactor biosynthesis, GTP => molybdenum cofactor (module M00880, complete in this genome)
Step 1: GTP <=> (8S)-3',8-Cyclo-7,8-dihydroguanosine 5'-triphosphate. GTP + S-Adenosyl-L-methionine + Reduced acceptor <=> (8S)-3',8-Cyclo-7,8-dihydroguanosine 5'-triphosphate + 5'-Deoxyadenosine + L-Methionine + Acceptor (R09394, EC 4.1.99.22). Catalysed by GTP 3',8-cyclase / cyclic pyranopterin monophosphate synthase: MOCS1 (112623455).
Step 2: (8S)-3',8-Cyclo-7,8-dihydroguanosine 5'-triphosphate <=> Precursor Z. (8S)-3',8-Cyclo-7,8-dihydroguanosine 5'-triphosphate + H2O <=> Precursor Z + Diphosphate (R11372, EC 4.6.1.17). Catalysed by GTP 3',8-cyclase / cyclic pyranopterin monophosphate synthase: MOCS1.
Step 3: Precursor Z <=> Molybdopterin. Precursor Z + 2 Thiocarboxy-[sulfur-carrier protein] <=> Molybdopterin + 2 Sulfur-carrier protein (R09395, EC 2.8.1.12). Catalysed by molybdopterin synthase catalytic subunit: MOCS2 (112626546).
Step 4: Molybdopterin <=> Adenylated molybdopterin. ATP + Molybdopterin <=> Diphosphate + Adenylated molybdopterin (R09726, EC 2.7.7.75). Catalysed by gephyrin: GPHN (112628783).
Step 5: Adenylated molybdopterin <=> Molybdoenzyme molybdenum cofactor. Adenylated molybdopterin + Molybdate <=> Molybdoenzyme molybdenum cofactor + AMP + H2O (R09735, EC 2.10.1.1). Catalysed by gephyrin: GPHN.

Guanine ribonucleotide degradation, GMP => Urate (module M00959, complete in this genome)
Step 1: GMP <=> Guanosine. GMP + H2O <=> Guanosine + Orthophosphate (R01227, EC 3.1.3.5). Catalysed by 5'-nucleotidase: NT5C1B, NT5C1A, NT5M, NT5C, NT5C2; 5'-nucleotidase: NT5E.
Step 2: Guanosine <=> Guanine. Guanosine + Orthophosphate <=> Guanine + alpha-D-Ribose 1-phosphate (R02147, EC 2.4.2.1). Catalysed by purine-nucleoside phosphorylase: PNP; purine-nucleoside/S-methyl-5'-thioadenosine phosphorylase / adenosine deaminase: LACC1.
Step 3: Guanine <=> Xanthine. Guanine + H2O <=> Xanthine + Ammonia (R01676, EC 3.5.4.3). Catalysed by guanine deaminase: GDA (112607979).
Step 4: Xanthine <=> Urate. Reaction R02103 (XDH), as in step 7 of module M00958. Alternatively: Reaction R02107 (XDH), as in step 7 of module M00958.

Thyroid hormone biosynthesis, tyrosine => triiodothyronine/thyroxine (module M00043, complete in this genome)
Step 1: L-Tyrosine <=> 3-Iodo-L-tyrosine. Hydroiodic acid + 3-Iodo-L-tyrosine <=> Iodine + L-Tyrosine (R03539, EC 1.11.1.8). Catalysed by thyroid peroxidase: TPO (112604644).
Step 2: 3-Iodo-L-tyrosine <=> 3,5-Diiodo-L-tyrosine. Hydroiodic acid + 3,5-Diiodo-L-tyrosine <=> 3-Iodo-L-tyrosine + Iodine (R03973, EC 1.11.1.8). Catalysed by thyroid peroxidase: TPO.
Step 3: 3,5-Diiodo-L-tyrosine <=> Triiodothyronine. 3-Iodo-L-tyrosine + 3,5-Diiodo-L-tyrosine + Hydrogen peroxide <=> Triiodothyronine + Dehydroalanine + 2 H2O (R03953, EC 1.11.1.8). Catalysed by thyroid peroxidase: TPO.
Step 4: From the product of step 2: 3,5-Diiodo-L-tyrosine <=> Thyroxine. 2 3,5-Diiodo-L-tyrosine + Hydrogen peroxide <=> Thyroxine + Dehydroalanine + 2 H2O (R03208, EC 1.11.1.8). Catalysed by thyroid peroxidase: TPO.

Methionine degradation (module M00035, complete in this genome)
Step 1: L-Methionine <=> S-Adenosyl-L-methionine. Reaction R00177 (MAT2B, MAT1A, MAT2A), as in step 1 of module M00034.
Step 2: S-Adenosyl-L-methionine <=> S-Adenosyl-L-homocysteine. S-Adenosyl-L-methionine + DNA cytosine <=> S-Adenosyl-L-homocysteine + 5-Methylcytosine in DNA (R04858, EC 2.1.1.37). Catalysed by DNA (cytosine-5)-methyltransferase 1: DNMT1 (112613572); DNA (cytosine-5)-methyltransferase 3: DNMT3A (112605006).
Step 3: S-Adenosyl-L-homocysteine <=> L-Homocysteine. S-Adenosyl-L-homocysteine + H2O <=> Adenosine + L-Homocysteine (R00192, EC 3.13.2.1). Catalysed by adenosylhomocysteinase: AHCYL1 (112614449), AHCYL2 (112620932), AHCY (112632645).
Step 4: L-Serine + L-Homocysteine <=> L-Cystathionine. L-Serine + L-Homocysteine <=> L-Cystathionine + H2O (R01290, EC 4.2.1.22). Catalysed by cystathionine beta-synthase: CBS (112620305).

Adenine ribonucleotide biosynthesis, IMP => ADP,ATP (module M00049, complete in this genome)
Step 1: IMP <=> N6-(1,2-Dicarboxyethyl)-AMP. GTP + IMP + L-Aspartate <=> GDP + Orthophosphate + N6-(1,2-Dicarboxyethyl)-AMP (R01135, EC 6.3.4.4). Catalysed by adenylosuccinate synthase: ADSS2 (112626338), ADSS1 (112628546).
